One subsystem of 1262828.0 (lanl/friendlyNets), a genome-scale metabolic model of Clostridium sp. CAG:62: 13 reactions and 9 genes.
The model file names no subsystems; reactions are grouped by the subsystem or pathway that their identifiers have in BiGG, VMH, KEGG or MetaCyc, so a group may be only a fragment of its pathway.

1. CoA:apo-[acyl-carrier-protein] pantetheinephosphotransferase, EC 2.7.8.-, 2.7.8.7
   apo-ACP + CoA ⇌ Adenosine 3-5-bisphosphate + ACP  (cytosol)
   Genes: CDD74769.1

2. ATP:pantothenate 4'-phosphotransferase, EC 2.7.1.33
   PAN + ATP → ADP + H+ + 4-phosphopantothenate  (cytosol)
   Genes: CDD74589.1

3. (R)-4'-Phosphopantothenate:L-cysteine ligase, EC 6.3.2.5
   CTP + L-Cysteine + 4-phosphopantothenate → (R)-4'-Phosphopantothenoyl-L-cysteine + PPi + CMP + 2 H+  (cytosol)
   Genes: CDD74270.1

4. N-[(R)-4'-Phosphopantothenoyl]-L-cysteine carboxy-lyase, EC 4.1.1.36
   H+ + (R)-4'-Phosphopantothenoyl-L-cysteine → CO2 + Phosphopantetheine  (cytosol)
   Genes: CDD74270.1

5. ATP:pantetheine-4'-phosphate adenylyltransferase, EC 2.7.7.3
   Phosphopantetheine + ATP → PPi + Dephospho-CoA  (cytosol)
   Genes: CDD75029.1

6. ATP:dephospho-CoA 3'-phosphotransferase, EC 2.7.1.24
   Dephospho-CoA + ATP → ADP + CoA + H+  (cytosol)
   Genes: CDD74729.1

7. (R)-4'-Phosphopantothenate:L-cysteine ligase, EC 6.3.2.5, 6.3.2.51
   ATP + L-Cysteine + 4-phosphopantothenate → PPi + AMP + 2 H+ + (R)-4'-Phosphopantothenoyl-L-cysteine  (cytosol)
   Genes: CDD74270.1

8. ATP:pantothenate 4'-phosphotransferase, EC 2.7.1.33
   N-Pantothenoylcysteine + ATP → ADP + H+ + (R)-4'-Phosphopantothenoyl-L-cysteine  (cytosol)
   Genes: CDD74589.1

9. (R)-Pantoate:NADP+ 2-oxidoreductase, EC 1.1.1.169
   Pantoate + NADP ⇌ 2-Dehydropantoate + NADPH + H+  (cytosol)
   Genes: CDD74452.1

10. 5,10-Methylenetetrahydrofolate:3-methyl-2-oxobutanoate hydroxymethyltransferase, EC 2.1.2.11
   H2O + 3-Methyl-2-oxobutanoate + 5-10-Methylenetetrahydrofolate ⇌ Tetrahydrofolate + 2-Dehydropantoate  (cytosol)
   Genes: CDD74273.1

11. ATP:pantothenate 4'-phosphotransferase, EC 2.7.1.33, 2.7.1.34
   Pantetheine + ATP → ADP + H+ + Phosphopantetheine  (cytosol)
   Genes: CDD74589.1

12. 2,3-Dihydroxy-3-methylbutanoate:NADP+ oxidoreductase (isomerizing), EC 1.1.1.86
   ALCTT + NADPH + H+ ⇌ NADP + 2,3-Dihydroxy-isovalerate  (cytosol)
   Genes: CDD74960.1

13. 2,3-Dihydroxy-3-methylbutanoate hydro-lyase, EC 4.2.1.9
   2,3-Dihydroxy-isovalerate → 3-Methyl-2-oxobutanoate + H2O  (cytosol)
   Genes: CDD73717.1

Subsystem: Pantothenate and CoA biosynthesis